One subsystem of Generated by homology with MetaCyc database (JunGeng/Microbiota-D3), a genome-scale metabolic model of Bifidobacterium catenulatum DSM 16992 = JCM 1194 = LMG 11043: 6 reactions and 5 genes.

1. enolase;phosphoglycerate enolase;phosphopyruvate hydratase, EC 4.2.1.11
   2-phospho-D-glycerate ⇌ phosphoenolpyruvate + H2O  (system)
   Genes: eno

2. pyruvate kinase, EC 2.7.1.40
   ADP + phosphoenolpyruvate + H+ → ATP + pyruvate  (system)
   Genes: pyk

3. transketolase;D-fructose 6-phosphate:D-glyceraldehyde-3-phosphate glycolaldehydetransferase, EC 2.2.1.1
   D-erythrose 4-phosphate + D-xylulose 5-phosphate ⇌ beta-D-fructofuranose 6-phosphate + D-glyceraldehyde 3-phosphate  (system)
   Genes: tkt

4. transketolase;sedoheptulose-7-phosphate:D-glyceraldehyde-3-phosphate glycoaldehyde transferase, EC 2.2.1.1
   Sedoheptulose7-phosphate + D-glyceraldehyde 3-phosphate ⇌ ribose-5-phosphate + D-xylulose 5-phosphate  (system)
   Genes: tkt

5. ribose-5-phosphate isomerase;ribose-5-phosphate isomerase A;ribose 5-phosphate isomerase, EC 5.3.1.6
   ribose-5-phosphate ⇌ D-ribulose 5-phosphate  (system)
   Genes: rpiA

6. ribulose-phosphate 3-epimerase;ribulose phosphate 3-epimerase;pentose-5-phosphate 3-epimerase, EC 5.1.3.1
   D-ribulose 5-phosphate ⇌ D-xylulose 5-phosphate  (system)
   Genes: rpe

Subsystem: Rubisco shunt